One subsystem of Path2Models BMID000000140795, a genome-scale metabolic model of Pseudomonas mendocina (strain ymp): 24 reactions and 23 genes.
The model assigns no subsystems; reactions are grouped by the KEGG pathway of their KEGG reaction, so a group may be only a fragment of its pathway. Arrows are two-way because the pipeline did not curate directions.

1. S-adenosyl-L-methionine:3-(all-trans-octaprenyl)benzene-1,2-diol 2-O-methyltransferase, EC 2.1.1.222, 2.1.1.64
   H(+) + 2-methoxy-6-(all-trans-octaprenyl)phenol + S-adenosyl-L-homocysteine <-> S-adenosyl-L-methionine + 3-(all-trans-octaprenyl)benzene-1,2-diol  (intracellular)
   Genes: Pmen_1845 or MetaCyc_GHR6_1869_MONOMER

2. R04987, EC 1.14.13.-
   3-(all-trans-octaprenyl)benzene-1,2-diol + H2O + NADP(+) <-> H(+) + 2-octaprenylphenol + dioxygen + NADPH  (intracellular)
   Genes: Pmen_0521 or MetaCyc_GHR6_521_MONOMER

3. 3-octaprenyl-4-hydroxybenzoate carboxy-lyase, EC 4.1.1.-
   H(+) + 4-hydroxy-3-octaprenylbenzoate <-> CO(2) + 2-octaprenylphenol  (intracellular)
   Genes: Pmen_0310 or Pmen_3825 or MetaCyc_GHR6_310_MONOMER

4. 4-hydroxy-3-polyprenylbenzoate carboxy-lyase, EC 4.1.1.-
   H(+) + 4-Hydroxy-3-polyprenylbenzoate <-> CO(2) + 2-Polyprenylphenol  (intracellular)
   Genes: Pmen_0310 or Pmen_3825

5. 2-polyprenylphenol,NADPH:oxygen oxidoreductase (6-hydroxylating)
   H2O + NADP(+) + 2-Polyprenyl-6-hydroxyphenol <-> H(+) + dioxygen + 2-Polyprenylphenol + NADPH  (intracellular)
   Genes: Pmen_0521

6. 4-Hydroxyphenylpyruvate:oxygen oxidoreductase (hydroxylating,decarboxylating), EC 1.13.11.27
   CO(2) + homogentisate <-> 3-(4-hydroxyphenyl)pyruvate + dioxygen  (intracellular)
   Genes: Pmen_1696 or MetaCyc_GHR6_1717_MONOMER

7. L-tyrosine:2-oxoglutarate aminotransferase, EC 2.6.1.1, 2.6.1.5, 2.6.1.57, 2.6.1.9
   2-oxoglutarate + L-tyrosine zwitterion <-> 3-(4-hydroxyphenyl)pyruvate + L-glutamate  (intracellular)
   Genes: Pmen_0885 or Pmen_1851 or Pmen_2738 or Pmen_3114

8. R08775, EC 1.14.13.-
   H2O + NADP(+) + 2-Polyprenyl-3-methyl-5-hydroxy-6-methoxy-1,4-benzoquinone <-> H(+) + dioxygen + NADPH + 2-Polyprenyl-3-methyl-6-methoxy-1,4-benzoquinone  (intracellular)
   Genes: Pmen_3941

9. R08774, EC 2.1.1.201
   S-adenosyl-L-homocysteine + 2-Polyprenyl-3-methyl-6-methoxy-1,4-benzoquinone <-> S-adenosyl-L-methionine + 2-Polyprenyl-6-methoxy-1,4-benzoquinone  (intracellular)
   Genes: Pmen_0523

10. R08773, EC 1.14.13.-
   H2O + 2-Polyprenyl-6-methoxy-1,4-benzoquinone <-> dioxygen + 2-Polyprenyl-6-methoxyphenol  (intracellular)
   Genes: Pmen_0326

11. S-adenosyl-L-methionine:3-polyprenylcatechol 1-O-methyltransferase, EC 2.1.1.222
   H(+) + S-adenosyl-L-homocysteine + 2-Polyprenyl-6-methoxyphenol <-> S-adenosyl-L-methionine + 2-Polyprenyl-6-hydroxyphenol  (intracellular)
   Genes: Pmen_1845

12. R08781, EC 2.1.1.114, 2.1.1.64
   S-adenosyl-L-homocysteine + Ubiquinone <-> S-adenosyl-L-methionine + 2-Polyprenyl-3-methyl-5-hydroxy-6-methoxy-1,4-benzoquinone  (intracellular)
   Genes: Pmen_1845

13. R05614, EC 2.1.1.64
   H(+) + S-adenosyl-L-homocysteine + Ubiquinone-8 <-> S-adenosyl-L-methionine + 5-hydroxy-6-methoxy-3-methyl-2-octaprenyl-1,4-benzoquinone  (intracellular)
   Genes: Pmen_1845

14. R06859, EC 2.1.1.163
   H(+) + Phylloquinone + S-adenosyl-L-homocysteine <-> S-adenosyl-L-methionine + demethylphylloquinone  (intracellular)
   Genes: Pmen_0523

15. S-adenosyl-L-methione:demethylmenaquinone methyltransferase, EC 2.1.1.163
   H(+) + S-adenosyl-L-homocysteine + Menaquinone <-> S-adenosyl-L-methionine + 2-Demethylmenaquinone  (intracellular)
   Genes: Pmen_0523

16. methyltransferase, EC 2.1.1.163, 2.1.1.201
   H(+) + S-adenosyl-L-homocysteine + 2-Octaprenyl-3-methyl-6-methoxy-1,4-benzoquinone <-> S-adenosyl-L-methionine + 6-methoxy-2-octaprenyl-1,4-benzoquinone  (intracellular)
   Genes: Pmen_0523

17. R04989, EC 1.14.13.-
   2-methoxy-6-(all-trans-octaprenyl)phenol + dioxygen + NADPH <-> 6-methoxy-2-octaprenyl-1,4-benzoquinone + H2O + NADP(+)  (intracellular)
   Genes: Pmen_0326

18. R04984, EC 1.14.13.-
   H(+) + H2O + NADP(+) + 2-Hexaprenyl-3-methyl-5-hydroxy-6-methoxy-1,4-benzoquinone <-> H(+) + dioxygen + NADPH + 2-Hexaprenyl-3-methyl-6-methoxy-1,4-benzoquinone  (intracellular)
   Genes: Pmen_3941

19. 4-Hydroxybenzoyl-CoA hydrolase, EC 3.1.2.23
   H2O + 4-hydroxybenzoyl-CoA(4-) <-> H(+) + CoA + 4-hydroxybenzoate  (intracellular)
   Genes: Pmen_1273 or MetaCyc_GHR6_1289_MONOMER

20. chorismate pyruvate-lyase (4-hydroxybenzoate-forming), EC 4.1.3.40
   4-hydroxybenzoate + pyruvate <-> chorismate(2-)  (intracellular)
   Genes: Pmen_4410 or MetaCyc_GHR6_4485_MONOMER

21. Polyisopentenylpyrolinate:4-hydroxybenzoate nonaprenyltransferase, EC 2.5.1.-, 2.5.1.39
   H(+) + diphosphate(3-) + 4-Hydroxy-3-polyprenylbenzoate <-> 4-hydroxybenzoate + all-trans-Polyprenyl diphosphate  (intracellular)
   Genes: Pmen_4409

22. all-trans-octaprenyl-diphosphate:4-hydroxybenzoate 3-octaprenyltransferase, EC 2.5.1.-, 2.5.1.39
   4-hydroxybenzoate + all-trans-Octaprenyl diphosphate <-> diphosphate(3-) + 4-hydroxy-3-octaprenylbenzoate  (intracellular)
   Genes: Pmen_4409 or MetaCyc_GHR6_4484_MONOMER

23. NADH:menaquinone oxidoreductase, EC 1.6.5.2
   H(+) + NADH(2-) + Menaquinone <-> NAD(+) + Menaquinol  (intracellular)
   Genes: Pmen_3208

24. NADH:phylloquinone oxidoreductase, EC 1.6.5.2
   H(+) + NADH(2-) + Phylloquinone <-> phyllohydroquinone + NAD(+)  (intracellular)
   Genes: Pmen_3208

Genes: Pmen_1845, MetaCyc_GHR6_1869_MONOMER, Pmen_0521, MetaCyc_GHR6_521_MONOMER, Pmen_0310, Pmen_3825, MetaCyc_GHR6_310_MONOMER, Pmen_4410, MetaCyc_GHR6_4485_MONOMER, Pmen_1273, MetaCyc_GHR6_1289_MONOMER, Pmen_1696, MetaCyc_GHR6_1717_MONOMER, Pmen_4409, MetaCyc_GHR6_4484_MONOMER, Pmen_0523, Pmen_3941, Pmen_0326, Pmen_3208, Pmen_0885, Pmen_1851, Pmen_2738, Pmen_3114

Subsystem: Ubiquinone and other terpenoid-quinone biosynthesis